One subsystem of Path2Models BMID000000141595, a genome-scale metabolic model of Nitratifractor salsuginis (strain DSM 16511 / JCM 12458 / E9I37-1): 2 reactions and 5 genes.
The model assigns no subsystems; reactions are grouped by the KEGG pathway of their KEGG reaction, so a group may be only a fragment of its pathway. Arrows are two-way because the pipeline did not curate directions.

- H(+) + D-alanyl-D-alanine + ADP + phosphate ⇌ 2 D-alanine zwitterion + ATP in the intracellular. D-alanine:D-alanine ligase (ADP-forming) (EC 6.3.2.4), encoded by Nitsa_1940 or MetaCyc_GHWN_1981_MONOMER.
- D-alanine zwitterion ⇌ L-alanine zwitterion in the intracellular. alanine racemase (EC 5.1.1.1), encoded by Nitsa_0213 or MetaCyc_GHWN_1491_MONOMER or MetaCyc_GHWN_227_MONOMER.

Subsystem: D-Alanine metabolism